One subsystem of Lactobacillus crispatus 2029 (Tjmoutinho/Lactobacillus), a genome-scale metabolic model of Lactobacillus crispatus 2029: 8 reactions and 10 genes.
The model file names no subsystems; reactions are grouped by the subsystem or pathway that their identifiers have in BiGG, VMH, KEGG or MetaCyc, so a group may be only a fragment of its pathway.

- H2O + Glycerophosphocholine => H+ + Glycerol-3-phosphate + Choline in the cytosol. sn-Glycero-3-phosphocholine glycerophosphohydrolase (EC 3.1.4.2, 3.1.4.46), encoded by 1381118_._3_._peg_._1396 or 1381118_._3_._peg_._2301 or 1381118_._3_._peg_._2357.
- NADP + Glycerol-3-phosphate <=> NADPH + H+ + Glycerone-phosphate in the cytosol. sn-Glycerol-3-phosphate:NADP+ 2-oxidoreductase (EC 1.1.1.94), encoded by 1381118_._3_._peg_._497 or 1381118_._3_._peg_._497.
- NAD + Glycerol-3-phosphate <=> NADH + H+ + Glycerone-phosphate in the cytosol. sn-Glycerol-3-phosphate:NAD+ 2-oxidoreductase (EC 1.1.1.8, 1.1.1.94), encoded by 1381118_._3_._peg_._497 or 1381118_._3_._peg_._497.
- H2O + Glycerophosphoethanolamine <=> H+ + Glycerol-3-phosphate + Aminoethanol in the cytosol. sn-Glycero-3-phosphoethanolamine glycerophosphohydrolase (EC 3.1.4.2, 3.1.4.46), encoded by 1381118_._3_._peg_._1396 or 1381118_._3_._peg_._2301 or 1381118_._3_._peg_._2357.
- CTP + Glycerol-3-phosphate <=> PPi + CDPglycerol in the cytosol. CTP:sn-glycerol-3-phosphate cytidylyltransferase (EC 2.7.7.39), encoded by 1381118_._3_._peg_._286.
- Aminoethanol <=> NH3 + Acetaldehyde in the cytosol. ethanolamine ammonia-lyase (acetaldehyde-forming) (EC 4.3.1.7), encoded by 1381118_._3_._peg_._882 or 1381118_._3_._peg_._883.
- ATP + Choline <=> ADP + H+ + Phosphocholine in the cytosol. ATP:choline phosphotransferase (EC 2.7.1.32), encoded by 1381118_._3_._peg_._2436 or 1381118_._3_._peg_._2437.
- CTP + Phosphoethanolamine <=> PPi + CDPethanolamine in the cytosol. CTP:ethanolamine-phosphate cytidylyltransferase (EC 2.7.7.14), encoded by 1381118_._3_._peg_._2008.

Subsystem: Glycerophospholipid metabolism